AGORA2 Escherichia coli KTE107: Galactose metabolism
Organism: Escherichia coli KTE107
14 reactions and 20 genes.

1. galactose-6-phosphate isomerase (GAL6PI), EC 5.3.1.26
   6-Phospho-D-galactose <=> D-Tagatose 6-phosphate  (cytosol)
   Genes: A1WS_RS21795 or WP_000151734.1

2. Galactitol-1-phosphate dehydrogenase (GLTPD), EC 1.1.1.251
   Galactitol 1-phosphate + NAD+ <=> H+ + NADH + D-Tagatose 6-phosphate  (cytosol)
   Genes: (A1WS_RS11010 or WP_016246095.1) or (A1WS_RS11010 or WP_016246095.1)

3. galactonate dehydratase (GALCTND), EC 4.2.1.6
   D-Galactonate => 2-Dehydro-3-deoxy-D-galactonate + H2O  (cytosol)
   Genes: A1WS_RS02675 or A1WS_RS02675

4. 2-dehydro-3-deoxygalactonokinase (DDGALK), EC 2.7.1.58
   2-Dehydro-3-deoxy-D-galactonate + ATP => 2-Dehydro-3-deoxy-D-galactonate 6-phosphate + ADP + H+  (cytosol)
   Genes: A1WS_RS02665

5. 2-dehydro-3-deoxy-6-phosphogalactonate aldolase (DDPGALA), EC 4.1.2.21
   2-Dehydro-3-deoxy-D-galactonate 6-phosphate <=> Glyceraldehyde 3-phosphate + Pyruvate  (cytosol)
   Genes: A1WS_RS02670 or A1WS_RS05760

6. Tagatose-bisphosphate aldolase (TGBPA), EC 4.1.2.40
   D-Tagatose 1,6-biphosphate <=> Dihydroxyacetone phosphate + Glyceraldehyde 3-phosphate  (cytosol)
   Genes: A1WS_RS05360

7. galactitol-1-phosphate:NAD+ oxidoreductase (GTLPOR)
   Galactitol 1-phosphate + NAD+ <=> L-Tagatose 6-phosphate + NADH  (cytosol)
   Genes: A1WS_RS11010 or WP_016246095.1

8. 3-Ketolactose galactohydrolase (KLGH)
   3-Ketolactose + H2O <=> 3-Keto-beta-D-galactose + beta D-glucose  (cytosol)
   Genes: A1WS_RS19715

9. b-galactosidase (LACZ), EC 3.2.1.23
   H2O + Lactose => D-Galactose + D-glucose  (cytosol)
   Genes: A1WS_RS19715 or A1WS_RS19715

10. Galactokinase (GALK), EC 2.7.1.6
   ATP + D-Galactose => ADP + D-galactopyranose 1-phosphate + H+  (cytosol)
   Genes: WP_016245820.1 or A1WS_RS18035

11. Galactose-1-Phosphate Uridylyltransferase (GALT), EC 2.7.7.10, 2.7.7.64
   D-galactopyranose 1-phosphate + H+ + UTP <=> Diphosphate + UDP-D-galactose(2-)  (cytosol)
   Genes: WP_000191497.1 or A1WS_RS18030

12. UDPglucose 4-Epimerase (UDPG4E), EC 5.1.3.2
   UDPglucose <=> UDP-D-galactose(2-)  (cytosol)
   Genes: A1WS_RS18025 or A1WS_RS11225 or WP_001265438.1

13. UDPglucose-Hexose-1-Phosphate Uridylyltransferase (UGLT), EC 2.7.7.12
   D-galactopyranose 1-phosphate + UDPglucose <=> D-Glucose 1-phosphate + UDP-D-galactose(2-)  (cytosol)

14. UTP-Glucose-1-Phosphate Uridylyltransferase (GALU), EC 2.7.7.9
   D-Glucose 1-phosphate + H+ + UTP <=> Diphosphate + UDPglucose  (cytosol)
   Genes: A1WS_RS15525 or A1WS_RS11230 or WP_000718995.1

Genes: A1WS_RS02665, A1WS_RS02670, A1WS_RS05760, A1WS_RS21795, WP_000151734.1, A1WS_RS02675, WP_016245820.1, A1WS_RS18035, WP_000191497.1, A1WS_RS18030, A1WS_RS15525, A1WS_RS11230, WP_000718995.1, A1WS_RS11010, WP_016246095.1, A1WS_RS19715, A1WS_RS05360, A1WS_RS18025, A1WS_RS11225, WP_001265438.1